AGORA2 Salmonella enterica subsp enterica serovar Enteritidis str SE15 1: Thiamine metabolism
Organism: Salmonella enterica subsp enterica serovar Enteritidis str SE15 1
14 reactions and 21 genes.

1. 4-amino-5-hydroxymethyl-2-methylpyrimidine synthetase
   5-amino-1-(5-phospho-D-ribosyl)imidazole + H2O => 4-Amino-5-hydroxymethyl-2-methylpyrimidine + glycolaldehyde + 0.5 O2 + phosphate  (cytosol)
   Genes: SEEE151_RS37675

2. hydroxymethylpyrimidine kinase (ATP), EC 2.7.1.49
   4-Amino-5-hydroxymethyl-2-methylpyrimidine + ATP => 4-Amino-2-methyl-5-phosphomethylpyrimidine + ADP + H+  (cytosol)
   Genes: SEEE151_RS41970

3. phosphomethylpyrimidine kinase, EC 2.7.4.7
   4-Amino-2-methyl-5-phosphomethylpyrimidine + ATP => 2-Methyl-4-amino-5-hydroxymethylpyrimidine diphosphate + ADP  (cytosol)
   Genes: 925126.3.3853_18.peg

4. thiamine-phosphate diphosphorylase, EC 2.5.1.3
   2-Methyl-4-amino-5-hydroxymethylpyrimidine diphosphate + 4-Methyl-5-(2-phosphoethyl)-thiazole + H+ => Diphosphate + Thiamin monophosphate  (cytosol)
   Genes: SEEE151_RS37680

5. thiamine-phosphate kinase, EC 2.7.4.16
   ATP + Thiamin monophosphate => ADP + Thiamine diphosphate  (cytosol)
   Genes: SEEE151_RS35370 or WP_000742083.1

6. Thiamine-phosphate diphosphorylase
   2-Methyl-4-amino-5-hydroxymethylpyrimidine diphosphate + 4-Methyl-5-[2-(phosphonooxy)ethyl]-1,3-thiazole-2-carboxylate + 2 H+ <=> CO2 + Diphosphate + Thiamin monophosphate  (cytosol)
   Genes: 925126.3.2934_5.peg

7. 4-amino-2-methyl-5-phosphomethylpyrimidine synthetase
   5-amino-1-(5-phospho-D-ribosyl)imidazole + H2O + NAD+ => 4-Amino-2-methyl-5-phosphomethylpyrimidine + 2 Formate + 3 H+ + NADH  (cytosol)

8. 4-amino-2-methyl-5-phosphomethylpyrimidine synthetase
   5-amino-1-(5-phospho-D-ribosyl)imidazole + S-Adenosyl-L-methionine => 4-Amino-2-methyl-5-phosphomethylpyrimidine + carbon monoxide + 5-Deoxyadenosine + Formate + 2 H+ + L-methionine  (cytosol)
   Genes: 925126.3.2933_16.peg

9. tRNA uracil 4-sulfurtransferase
   Adenylyl-[ThiS protein] + S-sulfanylcysteine-[IscS protein] + NADPH <=> AMP + HS-[IscS protein] + NADP+ + Thiocarboxy-[ThiS protein]  (cytosol)
   Genes: 925126.3.2451_21.peg

10. Thiazole synthase
   1-deoxy-D-xylulose 5-phosphate + Iminoglycine + Thiocarboxy-[ThiS protein] <=> 2-[(2R,5Z)-2-Carboxy-4-methylthiazol-5(2H)-ylidene]ethyl phosphate + 2 H2O + H+ + [ThiS protein]  (cytosol)
   Genes: 925126.3.2937.peg

11. thiazole phosphate synthesis
   ATP + L-cysteine + 1-deoxy-D-xylulose 5-phosphate + L-tyrosine => 4-Hydroxy-benzyl alcohol + 4-Methyl-5-(2-phosphoethyl)-thiazole + L-alanine + AMP + CO2 + H2O + H+ + Diphosphate  (cytosol)
   Genes: SEEE151_RS37695 and (SEEE151_RS37690 or WP_001166833.1) and SEEE151_RS37685 and unknown genes and WP_000143859.1

12. thiamine kinase, EC 2.7.1.89
   ATP + Thiamin => ADP + H+ + Thiamin monophosphate  (cytosol)
   Genes: WP_001257327.1 or SEEE151_RS29180

13. thiaminase, EC 3.5.99.2
   H2O + Thiamin => 4-Amino-5-hydroxymethyl-2-methylpyrimidine + 4-Methyl-5-(2-hydroxyethyl)-thiazole + H+  (cytosol)
   Genes: WP_001237059.1 or SEEE151_RS39465

14. hydroxyethylthiazole kinase, EC 2.7.1.50
   4-Methyl-5-(2-hydroxyethyl)-thiazole + ATP => 4-Methyl-5-(2-phosphoethyl)-thiazole + ADP + H+  (cytosol)
   Genes: WP_001182156.1 or SEEE151_RS41965

Genes: SEEE151_RS37675, 925126.3.2933_16.peg, 925126.3.2937.peg, WP_001182156.1, SEEE151_RS41965, SEEE151_RS41970, 925126.3.3853_18.peg, 925126.3.2451_21.peg, SEEE151_RS37695, SEEE151_RS37690, WP_001166833.1, SEEE151_RS37685, WP_000143859.1, WP_001257327.1, SEEE151_RS29180, WP_001237059.1, SEEE151_RS39465, SEEE151_RS35370, WP_000742083.1, SEEE151_RS37680, 925126.3.2934_5.peg